A KEGG organism pathway
Organism: Mycobacterium sp. JLS (Prokaryotes > Bacteria > Actinomycetota > Mycobacterium)
The steps and any description are KEGG's general ones. This genome's genes are matched to them by orthology.

Reactions
(3S,6R)-6-Isopropenyl-3-methyl-2-oxo-oxepanone => (5R)-6-Hydroxy-5-isopropenyl-2-methylhexanoate. (3S,6R)-6-Isopropenyl-3-methyl-2-oxo-oxepanone + H2O <=> (5R)-6-Hydroxy-5-isopropenyl-2-methylhexanoate (R06391, EC 3.1.1.83). Catalysed by epsilon-lactone hydrolase: Mjls_3202.
(4R,7R)-4-Isopropenyl-7-methyl-2-oxo-oxepanone => (3R)-6-Hydroxy-3-isopropenyl-heptanoate. (4R,7R)-4-Isopropenyl-7-methyl-2-oxo-oxepanone + H2O <=> (3R)-6-Hydroxy-3-isopropenyl-heptanoate (R06390, EC 3.1.1.83). Catalysed by epsilon-lactone hydrolase: Mjls_3202.
Perillyl aldehyde => Perillic acid. Perillyl aldehyde + H2O + NAD+ <=> Perillic acid + NADH + H+ (R06366, EC 1.2.1.3). Catalysed by aldehyde dehydrogenase (NAD+): Mjls_0080, Mjls_4776, Mjls_4961, Mjls_0207, Mjls_2580, Mjls_1989, Mjls_1763, Mjls_0298, Mjls_3689, Mjls_4040, Mjls_4144.
(+)-trans-Carveol => (+)-(S)-Carvone. (+)-trans-Carveol + NAD+ <=> (+)-(S)-Carvone + NADH + H+ (R06117, EC 1.1.1.275). Catalysed by (+)-trans-carveol dehydrogenase: Mjls_3768.
(3S,6S)-6-Isopropenyl-3-methyl-2-oxo-oxepanone => (5S)-6-Hydroxy-5-isopropenyl-2-methylhexanoate. (3S,6S)-6-Isopropenyl-3-methyl-2-oxo-oxepanone + H2O <=> (5S)-6-Hydroxy-5-isopropenyl-2-methylhexanoate (R06393, EC 3.1.1.83). Catalysed by epsilon-lactone hydrolase: Mjls_3202.
(4S,7R)-4-Isopropenyl-7-methyl-2-oxo-oxepanone => (3S)-6-Hydroxy-3-isopropenyl-heptanoate. (4S,7R)-4-Isopropenyl-7-methyl-2-oxo-oxepanone + H2O <=> (3S)-6-Hydroxy-3-isopropenyl-heptanoate (R06392, EC 3.1.1.83). Catalysed by epsilon-lactone hydrolase: Mjls_3202.
(R)-Limonene => Limonene-1,2-epoxide. (R)-Limonene + NADH + Oxygen + H+ <=> Limonene-1,2-epoxide + NAD+ + H2O (R06398, EC 1.14.13.107). Catalysed by limonene 1,2-monooxygenase: Mjls_5158.
Limonene-1,2-epoxide => Limonene-1,2-diol. Limonene-1,2-epoxide + H2O <=> Limonene-1,2-diol (R05784, EC 3.3.2.8). Catalysed by limonene-1,2-epoxide hydrolase: Mjls_2115.
(S)-Limonene => (4S)-Limonene-1,2-epoxide. (S)-Limonene + NADH + H+ + Oxygen <=> (4S)-Limonene-1,2-epoxide + NAD+ + H2O (R09385, EC 1.14.13.107). Catalysed by limonene 1,2-monooxygenase: Mjls_5158.
(4S)-Limonene-1,2-epoxide => (1R,2R,4S)-Limonene-1,2-diol. (4S)-Limonene-1,2-epoxide + H2O <=> (1R,2R,4S)-Limonene-1,2-diol (R09387, EC 3.3.2.8). Catalysed by limonene-1,2-epoxide hydrolase: Mjls_2115.
(S)-Limonene => (4S)-Limonene-1,2-epoxide. (S)-Limonene + NADPH + Oxygen + H+ <=> (4S)-Limonene-1,2-epoxide + NADP+ + H2O (R09389, EC 1.14.13.107). Catalysed by limonene 1,2-monooxygenase: Mjls_5158.
(R)-Limonene => Limonene-1,2-epoxide. (R)-Limonene + NADPH + Oxygen + H+ <=> Limonene-1,2-epoxide + NADP+ + H2O (R09393, EC 1.14.13.107). Catalysed by limonene 1,2-monooxygenase: Mjls_5158.

Name of this pathway: Limonene and pinene degradation - Mycobacterium sp. JLS
KEGG pathway mjl00903
Class: Metabolism > Metabolism of terpenoids and polyketides
